Folate biosynthesis in Mycobacterium kansasii
Subsystem of 1768.39 (emmamglass/ProbioticsAndWomensHealth), a genome-scale metabolic model of Mycobacterium kansasii. It holds 15 reactions and 23 genes.
The model file names no subsystems; reactions are grouped by the subsystem or pathway that their identifiers have in BiGG, VMH, KEGG or MetaCyc, so a group may be only a fragment of its pathway.
Gene identifiers with a prefix, such as rha:RHA1_ro06665, appear to be sequence matches in KEGG and can belong to other species.

reaction | equation | compartment | EC | gene rule | PMID
Aminodeoxychorismate Synthase | Chorismate + L-Glutamine <=> ADC + L-Glutamate | cytosol | 2.6.1.85 | rha:RHA1_ro06665 or mkn:MKAN_14945 or mkn:MKAN_08600 | -
7,8-dihydrofolate synthetase | Dihydropteroate + ATP + L-Glutamate => Dihydrofolate + ADP + Phosphate + H+ | cytosol | 6.3.2.12, 6.3.2.17 | mkn:MKAN_05360 | -
Aminodeoxychorismate Lyase | ADC => Pyruvate + H+ + ABEE | cytosol | 4.1.3.38 | mkn:MKAN_10840 | -
(2-amino-4-hydroxy-7,8-dihydropteridin-6-yl)methyl-diphosphate:4-aminobenzoate 2-amino-4-hydroxydihydropteridine-6-methenyltransferase | ABEE + 2-Amino-4-hydroxy-6-hydroxymethyl-7-8-dihydropteridinediphosphate => PPi + Dihydropteroate | cytosol | 2.5.1.15 | mkn:MKAN_07015 or mkn:MKAN_12435 | -
2-Amino-4-hydroxy-6-hydroxymethyl-7,8-dihydropteridine:4- | 6-hydroxymethyl dihydropterin + ABEE <=> H2O + Dihydropteroate | cytosol | 2.5.1.15 | mkn:MKAN_07015 or mkn:MKAN_12435 | -
Molybdenum Cofactor Biosynthesis Protein 1 | H2O + GTP => 8-amino-2,12,12-trihydroxy-4,4a,5a,6,9,10,11,11a,12,12a-decahydro-[1,3,2]dioxaphosphinino[4',5':5,6]pyrano[3,2-g]pteridine 2-oxide + PPi + H+ | cytosol | 4.1.99.18 | saln:SALB1_1768 or mtuh:I917_06110 or slw:BRW62_07690 or sur:STAUR_4688 or mcj:MCON_2449 or pay:PAU_01228 or mkn:MKAN_09540 | -
Gtp 8,9-Hydrolase | H2O + GTP => Formamidopyrimidine nucleoside triphosphate + H+ | cytosol | 3.5.4.16 | mkn:MKAN_01550 or fnf:BSQ88_09570 or mkn:MKAN_12440 | -
Formamidopyrimidine Nucleoside Triphosphate Amidohydrolase | H2O + Formamidopyrimidine nucleoside triphosphate <=> 2,5-Diaminopyrimidine nucleoside triphosphate + Formate + H+ | cytosol | 3.5.4.16 | mkn:MKAN_01550 or fnf:BSQ88_09570 or mkn:MKAN_12440 | -
2,5-Diaminopyrimidine Nucleoside Triphosphate Mutase | 2,5-Diaminopyrimidine nucleoside triphosphate <=> 2,5-Diamino-6-(5'-triphosphoryl-3',4'-trihydroxy-2'-oxopentyl)- amino-4-oxopyrimidine | cytosol | 3.5.4.16 | mkn:MKAN_01550 or fnf:BSQ88_09570 or mkn:MKAN_12440 | -
2-Amino-4-Hydroxy-6-(Erythro-1,2,3-Trihydroxypropyl) Dihydropteridine Triphosphate Hydrolase | 2,5-Diamino-6-(5'-triphosphoryl-3',4'-trihydroxy-2'-oxopentyl)- amino-4-oxopyrimidine => 7,8-Dihydroneopterin 3'-triphosphate + H2O | cytosol | 3.5.4.16 | mkn:MKAN_01550 or fnf:BSQ88_09570 or mkn:MKAN_12440 | -
2-Amino-4-Hydroxy-6-(Erythro-1,2,3-Trihydroxypropyl) Dihydropteridine Triphosphate Lyase | 7,8-Dihydroneopterin 3'-triphosphate <=> Triphosphate + 6-Pyruvoyltetrahydropterin | cytosol | 4.2.3.12 | mkn:MKAN_11080 or mkn:MKAN_11095 or mkn:MKAN_11085 | -
7,8-Dihydroneopterin 3'-Triphosphate Acetaldehyde-Lyase (6-Carboxy-5,6,7,8-Tetrahydropterin And Triphosphate-Forming) | H2O + 7,8-Dihydroneopterin 3'-triphosphate <=> 2-amino-4-oxo-3,4,5,6,7,8-hexahydropteridine-6-carboxylate + H+ + Acetaldehyde + Triphosphate | cytosol | 4.1.2.50 | mkn:MKAN_11080 or mkn:MKAN_11095 or mkn:MKAN_11085 | -
6-Lactoyl-5,6,7,8-tetrahydropterin:NADP+ 2'-oxidoreductase | 6-Lactoyl-5,6,7,8-tetrahydropterin + NADP <=> 6-Pyruvoyltetrahydropterin + NADPH + H+ | cytosol | 1.1.1.153, 1.1.1.220 | scu:SCE1572_17400 | -
Dihydroneopterin Aldolase | Dihydroneopterin <=> Glycolaldehyde + 6-hydroxymethyl dihydropterin | cytosol | 4.1.2.25 | mkn:MKAN_12430 | -
2-amino-4-hydroxy-6-hydroxymethyldihydropteridine diphosphokinase | ATP + 6-hydroxymethyl dihydropterin <=> AMP + 2 H+ + 2-Amino-4-hydroxy-6-hydroxymethyl-7-8-dihydropteridinediphosphate | cytosol | 2.7.6.3 | mkn:MKAN_12425 | -

Genes: rha:RHA1_ro06665, mkn:MKAN_14945, mkn:MKAN_08600, mkn:MKAN_05360, saln:SALB1_1768, mtuh:I917_06110, slw:BRW62_07690, sur:STAUR_4688, mcj:MCON_2449, pay:PAU_01228, mkn:MKAN_09540, mkn:MKAN_01550, fnf:BSQ88_09570, mkn:MKAN_12440, mkn:MKAN_07015, mkn:MKAN_12435, mkn:MKAN_10840, scu:SCE1572_17400, mkn:MKAN_11080, mkn:MKAN_11095, mkn:MKAN_11085, mkn:MKAN_12430, mkn:MKAN_12425